One subsystem of Path2Models BMID000000141119, a genome-scale metabolic model of Geobacillus sp. (strain Y412MC52): 4 reactions and 2 genes.
The model assigns no subsystems; reactions are grouped by the KEGG pathway of their KEGG reaction, so a group may be only a fragment of its pathway. Arrows are two-way because the pipeline did not curate directions.

1. octanoyl-[acp]:sulfur sulfurtransferase, EC 2.8.1.8
   2 5'-deoxyadenosine + 2 L-methionine zwitterion + Lipoyl-[acp] <-> 2 S-adenosyl-L-methionine + 2 a sulfur acceptor + octanoyl-[acyl-carrier protein]  (intracellular)
   Genes: GYMC52_3074
   KEGG R07768

2. protein N6-(octanoyl)lysine:sulfur sulfurtransferase, EC 2.8.1.8
   2 5'-deoxyadenosine + 2 L-methionine zwitterion + a [lipoyl-carrier protein] N6-lipoyl-L-lysine <-> 2 S-adenosyl-L-methionine + Protein N6-(octanoyl)lysine + 2 a sulfur acceptor  (intracellular)
   Genes: GYMC52_3074
   KEGG R07767

3. R07771, EC 2.7.7.63
   AMP + a [lipoyl-carrier protein] N6-lipoyl-L-lysine <-> lipoyl-AMP(1-) + apoprotein  (intracellular)
   Genes: GYMC52_2449
   KEGG R07771

4. ATP:lipoate adenylyltransferase, EC 2.7.7.63
   H(+) + lipoate + ATP <-> diphosphate(3-) + lipoyl-AMP(1-)  (intracellular)
   Genes: GYMC52_2449
   KEGG R07770

Genes: GYMC52_3074, GYMC52_2449

Subsystem: Lipoic acid metabolism